Ubiquinone and other terpenoid-quinone biosynthesis in Streptococcus pneumoniae SPN021198
Subsystem of AGORA2 Streptococcus pneumoniae SPN021198, a genome-scale metabolic model of Streptococcus pneumoniae SPN021198, version 2.01. It holds 18 reactions and 1 gene.

1. Chorismate pyruvate lyase (CHRPL), EC 4.1.3.40
   chorismate => 4-hydroxybenzoate + Pyruvate  (cytosol)

2. Hydroxybenzoate octaprenyltransferase (HBZOPT), EC 2.5.1.39
   4-hydroxybenzoate + all-trans-Octaprenyl diphosphate => 3-Octaprenyl-4-hydroxybenzoate + Diphosphate  (cytosol)

3. Octaprenyl-hydroxybenzoate decarboxylase (OPHBDC), EC 4.1.1.-
   3-Octaprenyl-4-hydroxybenzoate + H+ => 2-Octaprenylphenol + CO2  (cytosol)

4. 2-Octaprenylphenol hydroxylase (anaerobic) (OPHHX3)
   2-Octaprenylphenol + 2 ATP + 3 H2O + NAD+ => 2-Octaprenyl-6-hydroxyphenol + 2 ADP + 3 H+ + NADH + 2 phosphate  (cytosol)

5. 2-octaprenyl-6-hydroxyphenol methylase (OHPHM), EC 2.1.1.222, 2.1.1.64
   2-Octaprenyl-6-hydroxyphenol + S-Adenosyl-L-methionine => 2-Octaprenyl-6-methoxyphenol + S-Adenosyl-L-homocysteine + H+  (cytosol)

6. 2-octaprenyl-6-methoxyphenol hydroxylase (anaerobic) (OMPHHX3), EC 1.14.13.-
   2-Octaprenyl-6-methoxyphenol + 2 ATP + 3 H2O + NAD+ => 2-Octaprenyl-6-methoxy-1,4-benzoquinol + 2 ADP + 3 H+ + NADH + 2 phosphate  (cytosol)

7. 2-Octaprenyl-6-methoxy-benzoquinol methylase (OMBZLM), EC 2.1.1.201
   2-Octaprenyl-6-methoxy-1,4-benzoquinol + S-Adenosyl-L-methionine => 2-Octaprenyl-3-methyl-6-methoxy- 1,4-benzoquinol + S-Adenosyl-L-homocysteine + H+  (cytosol)

8. 2-Octaprenyl-3-methyl-6-methoxy-1,4-benzoquinol hydroxylase (anaerobic) (OMMBLHX3), EC 1.14.13.-
   2-Octaprenyl-3-methyl-6-methoxy- 1,4-benzoquinol + 2 ATP + 3 H2O + NAD+ => 2-Octaprenyl-3-methyl-5-hydroxy-6-methoxy-1,4-benzoquinol + 2 ADP + 3 H+ + NADH + 2 phosphate  (cytosol)

9. 3-Dimethylubiquinonol 3-methyltransferase (DMQMT), EC 2.1.1.64
   2-Octaprenyl-3-methyl-5-hydroxy-6-methoxy-1,4-benzoquinol + S-Adenosyl-L-methionine => S-Adenosyl-L-homocysteine + H+ + Ubiquinol-8  (cytosol)

10. S-adenosylmethione:2-demthylmenaquinone methyltransferase (menaquinone 7), reversed (AMMQT7rev), EC 2.1.1.163
   S-Adenosyl-L-homocysteine + H+ + Menaquinone 7 => 2-Demethylmenaquinone 7 + S-Adenosyl-L-methionine  (cytosol)

11. 1,4-dihydroxy-2-naphthoate polyprenyltransferase (DHNAOT7), EC 2.5.1.74
   2-Demethylmenaquinone 7 + CO2 + NADH + Diphosphate => 1,4-Dihydroxy-2-naphthoate + all-trans-Heptaprenyl diphosphate + NAD+  (cytosol)

12. 1,4-dihydroxy-2-naphthoate octaprenyltransferase (DHNAOT4), EC 2.5.1.74
   1,4-Dihydroxy-2-naphthoate + H+ + all-trans-Octaprenyl diphosphate => 2-Demethylmenaquinol 8 + CO2 + Diphosphate  (cytosol)

13. S-adenosylmethione:2-demthylmenaquinone methyltransferase (menaquinone 8) (AMMQT8r)
   2-Demethylmenaquinone 8 + S-Adenosyl-L-methionine <=> S-Adenosyl-L-homocysteine + H+ + Menaquinone 8  (cytosol)
   Genes: 869308.3.488.peg

14. 2 succinyl 6 hydroxy 2 4 cyclohexadiene 1 carboxylate synthase (2S6HCC), EC 4.2.99.20, 2.2.1.9
   2-Oxoglutarate + H+ + Isochorismate <=> 2-Succinyl-6-hydroxy-2,4-cyclohexadiene-1-carboxylate + CO2 + Pyruvate  (cytosol)

15. O-succinylbenzoate-CoA synthase (SUCBZS), EC 4.2.1.-
   2-Succinyl-6-hydroxy-2,4-cyclohexadiene-1-carboxylate => H2O + o-Succinylbenzoate  (cytosol)

16. o-succinylbenzoate-CoA ligase (SUCBZL), EC 6.2.1.26
   ATP + CoA + o-Succinylbenzoate => AMP + Diphosphate + O-Succinylbenzoyl-CoA  (cytosol)

17. naphthoate synthase (NPHS), EC 4.1.3.36
   O-Succinylbenzoyl-CoA => CoA + 1,4-Dihydroxy-2-naphthoate  (cytosol)

18. isochorismate synthase (ICHORS), EC 5.4.99.6
   chorismate <=> Isochorismate  (cytosol)